One subsystem of AGORA2 Escherichia coli NCCP15658, a genome-scale metabolic model of Escherichia coli NCCP15658, version 2.01: 18 reactions and 30 genes.

1. N-Acetylneuraminate lyase, EC 4.1.3.3
   N-acetylneuraminate → N-acetyl-D-mannosamine + Pyruvate  (cytosol)
   Genes: (WAI_RS0120115 or WP_000224714.1) or (WP_000224714.1 or WAI_RS0120115)

2. N-Acetyl-D-Mannosamine Kinase, EC 2.7.1.60
   N-acetyl-D-mannosamine + ATP → N-acetyl-D-mannosamine 6-phosphate(2-) + ADP + proton  (cytosol)
   Genes: WP_000209030.1 or WAI_RS0120100

3. N-acetylmannosamine 6-phosphate epimerase, EC 5.1.3.9
   N-acetyl-D-mannosamine 6-phosphate(2-) ⇌ N-acetyl-D-glucosamine 6-phosphate(2-)  (cytosol)
   Genes: WAI_RS0120105 or WP_001301938.1

4. Phosphoacetylglucosamine Mutase, EC 5.4.2.3
   N-acetyl-D-glucosamine 6-phosphate(2-) ⇌ N-Acetyl-D-glucosamine 1-phosphate  (cytosol)
   Genes: WP_000816471.1 or WAI_RS0126540

5. UDP-N-Acetylglucosamine Diphosphorylase, EC 2.7.7.23
   N-Acetyl-D-glucosamine 1-phosphate + proton + UTP → Diphosphate + UDP-N-acetyl-alpha-D-glucosamine(2-)  (cytosol)
   Genes: 1169862.3.4686_5_4.peg

6. UDP-N-acetylglucosamine 2-epimerase, EC 5.1.3.14
   UDP-N-acetyl-alpha-D-glucosamine(2-) ⇌ UDP-N-acetyl-D-mannosamine  (cytosol)
   Genes: WP_000866672.1 or WAI_RS0123365

7. UDP-N-acetyl-D-mannosamine oxidoreductase, EC 1.1.1.336
   Water + 2 Nicotinamide adenine dinucleotide + UDP-N-acetyl-D-mannosamine → 3 proton + 2 Nicotinamide adenine dinucleotide - reduced + UDP-N-acetyl-D-mannosaminouronate  (cytosol)
   Genes: WAI_RS0123370 or WP_000006621.1

8. UDP-N-acetyl-D-glucosamine 2-epimerase (Hydrolysis), EC 3.2.1.183, 5.1.3.14, 5.1.3.7
   Water + UDP-N-acetyl-alpha-D-glucosamine(2-) ⇌ N-acetyl-D-mannosamine + proton + UDP  (cytosol)
   Genes: WAI_RS0123365 or WP_000866672.1

9. N-Acetyl-D-mannosamine 6-phosphate hydrolase
   N-acetyl-D-mannosamine + hydrogenphosphate ⇌ N-acetyl-D-mannosamine 6-phosphate(2-) + Water  (cytosol)
   Genes: WP_001302045.1

10. UDP-N-Acetylglucosamine 4-Epimerase, EC 5.1.3.7
   UDP-N-acetyl-alpha-D-glucosamine(2-) ⇌ UDP-N-acetyl-D-galactosamine(2-)  (cytosol)
   Genes: WAI_RS0104010 or (WAI_RS0104010 or WAI_RS0113605 or WP_001265443.1)

11. UDP-N-acetylglucosamine acyltransferase, EC 2.3.1.129
   (R)-3-Hydroxytetradecanoyl-[acyl-carrier protein] + UDP-N-acetyl-alpha-D-glucosamine(2-) ⇌ acyl carrier protein + UDP-3-O-(3-hydroxytetradecanoyl)-N-acetylglucosamine  (cytosol)
   Genes: WAI_RS0100890 or WP_000565963.1

12. UDP-N-acetylglucosamine 1-carboxyvinyltransferase (EC 2.5.1.7)
   Phosphoenolpyruvate + UDP-N-acetyl-alpha-D-glucosamine(2-) ⇌ hydrogenphosphate + UDP-N-acetyl-3-O-(1-carboxyvinyl)-D-glucosamine  (cytosol)
   Genes: WAI_RS0119965 or WP_000357265.1

13. N-Acetylglucosamine-6-Phosphate Deacetylase, EC 3.5.1.25
   N-acetyl-D-glucosamine 6-phosphate(2-) + Water → Acetate + D-Glucosamine 6-phosphate  (cytosol)
   Genes: WP_000271153.1 or WAI_RS0103570 or WP_001301829.1

14. Glucosamine-6-Phosphate Deaminase, EC 3.5.99.6
   D-Glucosamine 6-phosphate + Water → D-Fructose 6-phosphate + Ammonium  (cytosol)
   Genes: WAI_RS0103575 or WP_001237072.1

15. Glutamine-Fructose-6-Phosphate Transaminase, EC 2.6.1.16
   D-Fructose 6-phosphate + L-glutamine → D-Glucosamine 6-phosphate + L-glutamate  (cytosol)
   Genes: 1169862.3.4685.peg

16. Hexosaminidase, EC 3.2.1.52
   N,N-diacetylchitobiose + Water ⇌ 2 N-acetyl-D-glucosamine  (cytosol)
   Genes: WP_000529292.1

17. UDPglucosamine 4-epimerase
   UDP-glucosamine ⇌ UDP-galactosamine  (cytosol)
   Genes: WAI_RS0104010 or WAI_RS0113605 or WP_001265443.1

18. Hexokinase (D-Glucosamine:ATP), EC 2.7.1.1, 2.7.1.8
   ATP + D-Glucosamine → ADP + D-Glucosamine 6-phosphate + proton  (cytosol)
   Genes: WAI_RS0114725 or WP_001208146.1

Subsystem: Aminosugar metabolism